A KEGG organism pathway
Organism: Bacillus anthracis CDC 684 (Prokaryotes > Bacteria > Bacilli > Bacillus)
The steps and any description are KEGG's general ones. This genome's genes are matched to them by orthology.

[Reaction sequence 1]
1. GTP => 2,5-Diamino-6-(5-phospho-D-ribosylamino)pyrimidin-4(3H)-one. GTP + 4 H2O <=> Formate + 2,5-Diamino-6-(5-phospho-D-ribosylamino)pyrimidin-4(3H)-one + 2 Orthophosphate (R00425, EC 3.5.4.25). Catalysed by 3,4-dihydroxy 2-butanone 4-phosphate synthase / GTP cyclohydrolase II: ribBA (BAMEG_4373).
2. 2,5-Diamino-6-(5-phospho-D-ribosylamino)pyrimidin-4(3H)-one => 5-Amino-6-(5'-phosphoribosylamino)uracil. 2,5-Diamino-6-(5-phospho-D-ribosylamino)pyrimidin-4(3H)-one + H2O <=> 5-Amino-6-(5'-phosphoribosylamino)uracil + Ammonia (R03459, EC 3.5.4.26). Catalysed by diaminohydroxyphosphoribosylaminopyrimidine deaminase / 5-amino-6-(5-phosphoribosylamino)uracil reductase: ribD (BAMEG_4371).
3. 5-Amino-6-(5'-phosphoribosylamino)uracil => 5-Amino-6-(5'-phospho-D-ribitylamino)uracil. 5-Amino-6-(5'-phospho-D-ribitylamino)uracil + NADP+ <=> 5-Amino-6-(5'-phosphoribosylamino)uracil + NADPH + H+ (R03458, EC 1.1.1.193). Catalysed by diaminohydroxyphosphoribosylaminopyrimidine deaminase / 5-amino-6-(5-phosphoribosylamino)uracil reductase: ribD.
4. 5-Amino-6-(5'-phospho-D-ribitylamino)uracil => 5-Amino-6-(1-D-ribitylamino)uracil. 5-Amino-6-(5'-phospho-D-ribitylamino)uracil + H2O <=> 5-Amino-6-(1-D-ribitylamino)uracil + Orthophosphate (R07280, EC 3.1.3.104). Catalysed by 5-amino-6-(5-phospho-D-ribitylamino)uracil phosphatase: BAMEG_3411.
5. New starting compound: D-Ribulose 5-phosphate => L-3,4-Dihydroxybutan-2-one 4-phosphate. D-Ribulose 5-phosphate <=> L-3,4-Dihydroxybutan-2-one 4-phosphate + Formate (R07281, EC 4.1.99.12). Catalysed by 3,4-dihydroxy 2-butanone 4-phosphate synthase / GTP cyclohydrolase II: ribBA.
6. 5-Amino-6-(1-D-ribitylamino)uracil + L-3,4-Dihydroxybutan-2-one 4-phosphate => 6,7-Dimethyl-8-(D-ribityl)lumazine. 5-Amino-6-(1-D-ribitylamino)uracil + L-3,4-Dihydroxybutan-2-one 4-phosphate <=> 6,7-Dimethyl-8-(D-ribityl)lumazine + 2 H2O + Orthophosphate (R04457, EC 2.5.1.78). Catalysed by 6,7-dimethyl-8-ribityllumazine synthase: ribH (BAMEG_4375).
7. 6,7-Dimethyl-8-(D-ribityl)lumazine => Riboflavin. 2 6,7-Dimethyl-8-(D-ribityl)lumazine <=> Riboflavin + 5-Amino-6-(1-D-ribitylamino)uracil (R00066, EC 2.5.1.9). Catalysed by riboflavin synthase: ribE (BAMEG_4372).
8. Riboflavin => FMN. ATP + Riboflavin <=> ADP + FMN (R00549, EC 2.7.1.26). Catalysed by riboflavin kinase / FMN adenylyltransferase: ribF (BAMEG_0685).
9. FMN => FAD. ATP + FMN <=> Diphosphate + FAD (R00161, EC 2.7.7.2). Catalysed by riboflavin kinase / FMN adenylyltransferase: ribF.

[Further reactions]
- FMN => Reduced FMN. Reduced FMN + NADP+ <=> FMN + NADPH + H+ (R05706, EC 1.5.1.38). Catalysed by FMN reductase (NADPH): BAMEG_2943.
- Dimethylallyl diphosphate => Dimethylallyl phosphate. Dimethylallyl diphosphate + H2O <=> Dimethylallyl phosphate + Orthophosphate (R12896, EC 3.6.1.-). Catalysed by ADP-ribose diphosphatase: BAMEG_4355.
- Prenol => Dimethylallyl phosphate. Prenol + ATP <=> Dimethylallyl phosphate + ADP (R12897, EC 2.7.1.-). Catalysed by hydroxyethylthiazole kinase: thiM (BAMEG_0442).

This pathway is Riboflavin metabolism - Bacillus anthracis CDC 684.
KEGG pathway bah00740
Class: Metabolism > Metabolism of cofactors and vitamins

[Modules complete in this genome]
- Riboflavin biosynthesis, plants and bacteria, GTP => riboflavin/FMN/FAD (M00125)
